# 2-Oxocarboxylic acid metabolism - Corallococcus macrosporus DSM 14697
KEGG pathway mmas01210
Organism: Corallococcus macrosporus DSM 14697 (Prokaryotes > Bacteria > Myxococcota > Corallococcus)
The steps and any description are KEGG's general ones. This genome's genes are matched to them by orthology.
Class: Pathway map

Citrate cycle, first carbon oxidation, oxaloacetate => 2-oxoglutarate (module M00010, complete in this genome)
1. Oxaloacetate + Acetyl-CoA => Citrate. Citrate + CoA <=> Acetyl-CoA + H2O + Oxaloacetate (R00351, EC 2.3.3.1). Catalysed by citrate synthase: MYMAC_000444, MYMAC_003460.
2. Citrate => Isocitrate. Citrate <=> cis-Aconitate + H2O (R01325, EC 4.2.1.3). Catalysed by aconitate hydratase: MYMAC_001356. Then: Isocitrate <=> cis-Aconitate + H2O (R01900, EC 4.2.1.3). Catalysed by aconitate hydratase: MYMAC_001356. Alternatively: Citrate <=> Isocitrate (R01324, EC 4.2.1.3). Catalysed by aconitate hydratase: MYMAC_001356.
3. Isocitrate => 2-Oxoglutarate. Isocitrate + NADP+ <=> Oxalosuccinate + NADPH + H+ (R01899, EC 1.1.1.42). Catalysed by isocitrate dehydrogenase: MYMAC_003479. Then: Oxalosuccinate <=> 2-Oxoglutarate + CO2 (R00268, EC 1.1.1.42). Catalysed by isocitrate dehydrogenase: MYMAC_003479. Alternatively: Isocitrate + NADP+ <=> 2-Oxoglutarate + CO2 + NADPH + H+ (R00267, EC 1.1.1.42). Catalysed by isocitrate dehydrogenase: MYMAC_003479. Alternatively: Isocitrate + NAD+ <=> 2-Oxoglutarate + CO2 + NADH + H+ (R00709, EC 1.1.1.41). Catalysed by isocitrate dehydrogenase (NAD+): MYMAC_006069.

Ornithine biosynthesis, glutamate => ornithine (module M00028, partly present)
1. L-Glutamate => N-Acetyl-L-glutamate. Reaction R00259. No gene is listed for this step.
2. N-Acetyl-L-glutamate => N-Acetyl-L-glutamate 5-phosphate. ATP + N-Acetyl-L-glutamate <=> ADP + N-Acetyl-L-glutamate 5-phosphate (R02649, EC 2.7.2.8). Catalysed by acetylglutamate kinase: MYMAC_004987.
3. N-Acetyl-L-glutamate 5-phosphate => N-Acetyl-L-glutamate 5-semialdehyde. Reaction R03443. No gene is listed for this step.
4. N-Acetyl-L-glutamate 5-semialdehyde => N-Acetylornithine. N-Acetylornithine + 2-Oxoglutarate <=> N-Acetyl-L-glutamate 5-semialdehyde + L-Glutamate (R02283, EC 2.6.1.11). Catalysed by acetylornithine/N-succinyldiaminopimelate aminotransferase: MYMAC_002962, MYMAC_005246.
5. N-Acetylornithine => L-Ornithine. N-Acetylornithine + H2O <=> Acetate + L-Ornithine (R00669, EC 3.5.1.16). Catalysed by acetylornithine deacetylase: MYMAC_001036, MYMAC_004988.

Further reactions
Pyruvate => (S)-2-Acetolactate. (S)-2-Acetolactate + CO2 <=> 2 Pyruvate (R00226, EC 2.2.1.6). Catalysed by acetolactate synthase I/II/III large subunit: MYMAC_002806.
3-Methyl-2-oxobutanoic acid <=> L-Valine. L-Valine + 2-Oxoglutarate <=> 3-Methyl-2-oxobutanoic acid + L-Glutamate (R01214, EC 2.6.1.42). Catalysed by branched-chain amino acid aminotransferase: MYMAC_002937.
2-Oxobutanoate => (S)-2-Aceto-2-hydroxybutanoate. Pyruvate + 2-Oxobutanoate <=> (S)-2-Aceto-2-hydroxybutanoate + CO2 (R08648, EC 2.2.1.6). Catalysed by acetolactate synthase I/II/III large subunit: MYMAC_002806.
(S)-3-Methyl-2-oxopentanoic acid <=> L-Isoleucine. L-Isoleucine + 2-Oxoglutarate <=> (S)-3-Methyl-2-oxopentanoic acid + L-Glutamate (R02199, EC 2.6.1.42). Catalysed by branched-chain amino acid aminotransferase: MYMAC_002937.
LysW-gamma-L-alpha-aminoadipyl 6-phosphate => LysW-gamma-L-alpha-aminoadipate 6-semialdehyde. LysW-gamma-L-alpha-aminoadipyl 6-phosphate + NADPH + H+ <=> LysW-gamma-L-alpha-aminoadipate 6-semialdehyde + NADP+ + Orthophosphate (R09777, EC 1.2.1.103). Catalysed by [amino group carrier protein]-6-phospho-L-2-aminoadipate/5-phospho-L-glutamate reductase: MYMAC_004992.
LysW-L-glutamyl 5-phosphate => LysW-L-glutamate 5-semialdehyde. LysW-L-glutamyl 5-phosphate + NADPH + H+ <=> LysW-L-glutamate 5-semialdehyde + NADP+ + Orthophosphate (R10931, EC 1.2.1.106). Catalysed by [amino group carrier protein]-6-phospho-L-2-aminoadipate/5-phospho-L-glutamate reductase: MYMAC_004992.
L-Aspartate => 4-Phospho-L-aspartate. ATP + L-Aspartate <=> ADP + 4-Phospho-L-aspartate (R00480, EC 2.7.2.4). Catalysed by aspartate kinase: MYMAC_003407, MYMAC_004768.
4-Phospho-L-aspartate => L-Aspartate 4-semialdehyde. L-Aspartate 4-semialdehyde + Orthophosphate + NADP+ <=> 4-Phospho-L-aspartate + NADPH + H+ (R02291, EC 1.2.1.11). Catalysed by aspartate-semialdehyde dehydrogenase: MYMAC_002521, MYMAC_002998.
2-Oxoglutarate <=> L-Glutamate. L-Alanine + 2-Oxoglutarate <=> Pyruvate + L-Glutamate (R00258, EC 2.6.1.2). Catalysed by alanine-synthesizing transaminase: MYMAC_001263.
Links 2-Oxoglutarate + L-Phenylalanine and L-Glutamate + Phenylpyruvate. L-Phenylalanine + 2-Oxoglutarate <=> Phenylpyruvate + L-Glutamate (R00694, EC 2.6.1.1). Catalysed by aspartate aminotransferase: MYMAC_000545, MYMAC_003338.
Links 2-Oxoglutarate + L-Tyrosine and L-Glutamate + 3-(4-Hydroxyphenyl)pyruvate. L-Tyrosine + 2-Oxoglutarate <=> 3-(4-Hydroxyphenyl)pyruvate + L-Glutamate (R00734, EC 2.6.1.1). Catalysed by aspartate aminotransferase: MYMAC_000545, MYMAC_003338.
2-Oxoglutarate => Succinyl-CoA. 2-Oxoglutarate + CoA + NAD+ <=> Succinyl-CoA + CO2 + NADH + H+ (R08549, EC 1.2.1.105). Catalysed by 2-oxoglutarate dehydrogenase E1 component: MYMAC_005816; dihydrolipoyl dehydrogenase: MYMAC_004129; 2-oxoglutarate dehydrogenase E2 component (dihydrolipoamide succinyltransferase): MYMAC_005817.
2-Oxoadipate => Glutaryl-CoA. 2-Oxoadipate + CoA + NAD+ <=> Glutaryl-CoA + CO2 + NADH + H+ (R01933, EC 1.2.1.-). Catalysed by dihydrolipoyl dehydrogenase: MYMAC_004129; 2-oxoglutarate dehydrogenase E2 component (dihydrolipoamide succinyltransferase): MYMAC_005817.
2-Oxoadipate <=> L-2-Aminoadipate. L-2-Aminoadipate + 2-Oxoglutarate <=> 2-Oxoadipate + L-Glutamate (R01939, EC 2.6.1.39). Catalysed by 2-aminoadipate transaminase: MYMAC_000221.
Pyruvate => Acetyl-CoA. Pyruvate + CoA + NAD+ <=> Acetyl-CoA + CO2 + NADH + H+ (R00209, EC 1.2.1.104). Catalysed by pyruvate dehydrogenase E1 component subunit alpha: MYMAC_002627; pyruvate dehydrogenase E1 component subunit beta: MYMAC_002628; dihydrolipoyl dehydrogenase: MYMAC_004129; pyruvate dehydrogenase E2 component (dihydrolipoyllysine-residue acetyltransferase): MYMAC_002629, MYMAC_004127.
(S)-2-Acetolactate => (R)-Acetoin. (S)-2-Acetolactate <=> (R)-Acetoin + CO2 (R02948, EC 4.1.1.5). Catalysed by acetolactate decarboxylase: MYMAC_005840.
3-Methyl-2-oxobutanoic acid => 2-Methylpropanoyl-CoA. 3-Methyl-2-oxobutanoic acid + CoA + NAD+ <=> 2-Methylpropanoyl-CoA + CO2 + NADH + H+ (R01210, EC 1.2.1.25). Catalysed by 2-oxoisovalerate dehydrogenase E1 component subunit alpha: MYMAC_004464; 2-oxoisovalerate dehydrogenase E1 component subunit beta: MYMAC_004465; dihydrolipoyl dehydrogenase: MYMAC_004129.
2-Oxobutanoate <=> (S)-2-Aminobutanoate. (S)-2-Aminobutanoate + 2-Oxoglutarate <=> 2-Oxobutanoate + L-Glutamate (R10991, EC 2.6.1.42). Catalysed by branched-chain amino acid aminotransferase: MYMAC_002937.
(S)-3-Methyl-2-oxopentanoic acid => (S)-2-Methylbutanoyl-CoA. (S)-3-Methyl-2-oxopentanoic acid + CoA + NAD+ <=> (S)-2-Methylbutanoyl-CoA + CO2 + NADH + H+ (R03171, EC 1.2.1.25). Catalysed by 2-oxoisovalerate dehydrogenase E1 component subunit alpha: MYMAC_004464; 2-oxoisovalerate dehydrogenase E1 component subunit beta: MYMAC_004465; dihydrolipoyl dehydrogenase: MYMAC_004129.
Oxaloacetate <=> L-Aspartate. L-Aspartate + 2-Oxoglutarate <=> Oxaloacetate + L-Glutamate (R00355, EC 2.6.1.1). Catalysed by aspartate aminotransferase: MYMAC_000545, MYMAC_003338.
4-Methyl-2-oxopentanoate <=> L-Leucine. L-Leucine + 2-Oxoglutarate <=> 4-Methyl-2-oxopentanoate + L-Glutamate (R01090, EC 2.6.1.42). Catalysed by branched-chain amino acid aminotransferase: MYMAC_002937.
4-Methyl-2-oxopentanoate => 3-Methylbutanoyl-CoA. 4-Methyl-2-oxopentanoate + CoA + NAD+ <=> 3-Methylbutanoyl-CoA + CO2 + NADH + H+ (R01651, EC 1.2.1.25). Catalysed by 2-oxoisovalerate dehydrogenase E1 component subunit alpha: MYMAC_004464; 2-oxoisovalerate dehydrogenase E1 component subunit beta: MYMAC_004465; dihydrolipoyl dehydrogenase: MYMAC_004129.
L-Alanine <=> Pyruvate. L-Alanine + Glyoxylate <=> Pyruvate + Glycine (R00369, EC 2.6.1.44, 2.6.1.-). Catalysed by alanine-glyoxylate transaminase / serine-glyoxylate transaminase / serine-pyruvate transaminase: MYMAC_000283; 2-aminoadipate transaminase: MYMAC_000221.
Links 2-Oxo-5-methylthiopentanoic acid and Homomethionine. 2-Oxo-5-methylthiopentanoic acid + L-Amino acid <=> Homomethionine + 2-Oxo acid (R08622, EC 2.6.1.-). Catalysed by branched-chain amino acid aminotransferase: MYMAC_002937.
Links 2-Oxo-6-methylthiohexanoic acid and Dihomomethionine. 2-Oxo-6-methylthiohexanoic acid + L-Amino acid <=> Dihomomethionine + 2-Oxo acid (R08626, EC 2.6.1.-). Catalysed by branched-chain amino acid aminotransferase: MYMAC_002937.

Modules complete in this genome
Citrate cycle, first carbon oxidation, oxaloacetate => 2-oxoglutarate (M00010)
Citrate cycle, second carbon oxidation, 2-oxoglutarate => oxaloacetate (M00011)
Pyruvate oxidation, pyruvate => acetyl-CoA (M00307)
